One subsystem of m9-EX_glc__D_e10.0Context_Model (extrevaro/e-merlin), a genome-scale metabolic model of Escherichia coli str. K-12 substr. MG1655: 77 reactions and 43 genes.
The model file names no subsystems; reactions are grouped by the subsystem or pathway that their identifiers have in BiGG, VMH, KEGG or MetaCyc, so a group may be only a fragment of its pathway.

1. 2',3'-cyclic-nucleotide phosphodiesterase (UMP) (periplasm), EC 3.1.4.16
   2',3'-Cyclic UMP + H2O => 3 UMP C9H11N2O9P + H+  (periplasm)
   Genes: cpdB [b4213]

2. 3'-nucleotidase (UMP) (periplasm), EC 3.1.3.6
   3 UMP C9H11N2O9P + H2O => Phosphate + Uridine  (periplasm)
   Genes: cpdB [b4213]

3. 2',3'-cyclic-nucleotide phosphodiesterase (CMP) (periplasm), EC 3.1.4.16
   2',3'-Cyclic CMP + H2O => 3 CMP C9H12N3O8P + H+  (periplasm)
   Genes: cpdB [b4213]

4. 3'-nucleotidase (CMP) (periplasm), EC 3.1.3.6
   3 CMP C9H12N3O8P + H2O => Cytidine + Phosphate  (periplasm)
   Genes: cpdB [b4213]

5. 2',3'-cyclic-nucleotide phosphodiesterase (AMP) (periplasm), EC 3.1.4.16
   2',3'-Cyclic AMP + H2O => 3 AMP C10H12N5O7P + H+  (periplasm)
   Genes: cpdB [b4213]

6. 3'-nucleotidase (AMP) (periplasm), EC 3.1.3.6
   3 AMP C10H12N5O7P + H2O => Adenosine + Phosphate  (periplasm)
   Genes: cpdB [b4213]

7. 2',3'-cyclic-nucleotide phosphodiesterase (GMP) (periplasm), EC 3.1.4.16
   2',3'-Cyclic GMP + H2O => Guanosine 3 phosphate C10H12N5O8P + H+  (periplasm)
   Genes: cpdB [b4213]

8. 3'-nucleotidase (GMP) (periplasm), EC 3.1.3.6
   Guanosine 3 phosphate C10H12N5O8P + H2O => Guanosine + Phosphate  (periplasm)
   Genes: cpdB [b4213]

9. Adenylate kinase, EC 2.7.4.3
   AMP C10H12N5O7P + ATP C10H12N5O13P3 <=> 2 ADP C10H12N5O10P2  (cytosol)
   Genes: adk [b0474]

10. Adenosine kinase, EC 2.7.1.20, 2.7.1.74
   Adenosine + ATP C10H12N5O13P3 => ADP C10H12N5O10P2 + AMP C10H12N5O7P + H+  (cytosol)
   Genes: adk [b0474]

11. Deoxyuridine kinase (ATP:Deoxyuridine), EC 2.7.1.145, 2.7.1.21
   ATP C10H12N5O13P3 + Deoxyuridine => ADP C10H12N5O10P2 + DUMP C9H11N2O8P + H+  (cytosol)
   Genes: tdk [b1238]

12. Thymidylate synthase, EC 2.1.1.45
   DUMP C9H11N2O8P + 5,10-Methylenetetrahydrofolate => 7,8-Dihydrofolate + DTMP C10H13N2O8P  (cytosol)
   Genes: thyA [b2827]

13. DTMP kinase, EC 2.7.4.12, 2.7.4.13, 2.7.4.9
   ATP C10H12N5O13P3 + DTMP C10H13N2O8P <=> ADP C10H12N5O10P2 + DTDP C10H13N2O11P2  (cytosol)
   Genes: tmk [b1098]

14. Nucleoside-diphosphate kinase (ATP:dTDP), EC 2.7.4.6
   ATP C10H12N5O13P3 + DTDP C10H13N2O11P2 <=> ADP C10H12N5O10P2 + DTTP C10H13N2O14P3  (cytosol)
   Genes: adk [b0474] or ndk [b2518]

15. Nicotinate-nucleotide adenylyltransferase, EC 2.7.7.1, 2.7.7.18
   ATP C10H12N5O13P3 + H+ + Nicotinate D-ribonucleotide <=> Deamino-NAD+ + Diphosphate  (cytosol)
   Genes: nadD [b0639]

16. Nucleoside-diphosphate kinase (ATP:GDP), EC 2.7.4.6
   ATP C10H12N5O13P3 + GDP C10H12N5O11P2 <=> ADP C10H12N5O10P2 + GTP C10H12N5O14P3  (cytosol)
   Genes: adk [b0474] or ndk [b2518]

17. 5'-nucleotidase (XMP), EC 3.1.3.5
   H2O + Xanthosine 5'-phosphate => Phosphate + Xanthosine  (periplasm)
   Genes: ushA [b0480] or aphA [b4055]

18. 5'-nucleotidase (IMP), EC 3.1.3.5, 3.1.3.99
   H2O + IMP C10H11N4O8P => Inosine + Phosphate  (periplasm)
   Genes: ushA [b0480] or aphA [b4055]

19. 5'-nucleotidase (dIMP) (periplasm)
   DIMP C10H12N4O7P + H2O => Deoxyinosine + Phosphate  (periplasm)
   Genes: ushA [b0480] or aphA [b4055]

20. 5'-nucleotidase (dUMP), EC 3.1.3.5, 3.1.3.89
   DUMP C9H11N2O8P + H2O => Deoxyuridine + Phosphate  (periplasm)
   Genes: ushA [b0480] or aphA [b4055]

21. 5'-nucleotidase (UMP), EC 3.1.3.5
   H2O + UMP C9H11N2O9P => Phosphate + Uridine  (periplasm)
   Genes: ushA [b0480] or aphA [b4055]

22. 5'-nucleotidase (dCMP), EC 3.1.3.5, 3.1.3.89
   DCMP C9H12N3O7P + H2O => Deoxycytidine + Phosphate  (periplasm)
   Genes: ushA [b0480] or aphA [b4055]

23. 5'-nucleotidase (CMP), EC 3.1.3.5, 3.1.3.91
   CMP C9H12N3O8P + H2O => Cytidine + Phosphate  (periplasm)
   Genes: ushA [b0480] or aphA [b4055]

24. 5'-nucleotidase (GMP), EC 3.1.3.5
   GMP C10H12N5O8P + H2O => Guanosine + Phosphate  (periplasm)
   Genes: ushA [b0480] or aphA [b4055]

25. Nucleoside-triphosphatase (ITP), EC 3.6.1, 3.6.1.5
   H2O + ITP C10H11N4O14P3 => H+ + IDP C10H11N4O11P2 + Phosphate  (cytosol)
   Genes: rsgA [b4161] or yjjX [b4394]

26. 5'-nucleotidase (dTMP), EC 3.1.3.35, 3.1.3.5, 3.1.3.89
   DTMP C10H13N2O8P + H2O => Phosphate + Thymidine C10H14N2O5  (periplasm)
   Genes: ushA [b0480] or aphA [b4055]

27. Nucleoside-triphosphatase (dITP)
   DITP(4-) + H2O => DIDP; 2'-deoxyinosine-5'-diphosphate(3-) + H+ + Phosphate  (cytosol)
   Genes: yjjX [b4394]

28. Nucleoside-triphosphatase (XTP), EC 3.6.1
   H2O + XTP => H+ + Phosphate + XDP  (cytosol)
   Genes: yjjX [b4394]

29. 5'-nucleotidase (dAMP), EC 3.1.3.5, 3.1.3.89
   DAMP C10H12N5O6P + H2O => Deoxyadenosine + Phosphate  (periplasm)
   Genes: ushA [b0480] or aphA [b4055]

30. Nucleoside-triphosphatase (GTP), EC 3.6.1.15, 3.6.1.5, 3.6.5.1
   GTP C10H12N5O14P3 + H2O => GDP C10H12N5O11P2 + H+ + Phosphate  (cytosol)
   Genes: rsgA [b4161]

31. 5'-nucleotidase (AMP), EC 3.1.3.5
   AMP C10H12N5O7P + H2O => Adenosine + Phosphate  (periplasm)
   Genes: ushA [b0480] or aphA [b4055]

32. 5'-nucleotidase (dGMP), EC 3.1.3.5, 3.1.3.89
   DGMP C10H12N5O7P + H2O => Deoxyguanosine + Phosphate  (periplasm)
   Genes: ushA [b0480] or aphA [b4055]

33. Nucleoside triphosphate pyrophosphorylase (gtp), EC 3.6.1.-, 3.6.1.8, 3.6.1.9
   GTP C10H12N5O14P3 + H2O => GMP C10H12N5O8P + H+ + Diphosphate  (cytosol)
   Genes: mutT [b0099] or mazG [b2781]

34. Guanylate kinase (GMP:ATP), EC 2.7.4.8
   ATP C10H12N5O13P3 + GMP C10H12N5O8P <=> ADP C10H12N5O10P2 + GDP C10H12N5O11P2  (cytosol)
   Genes: gmk [b3648]

35. Nucleoside triphosphate tripolyhydrolase
   GTP C10H12N5O14P3 + H2O => Guanosine + Inorganic triphosphate  (cytosol)
   Genes: dgt [b0160]

36. Purine-nucleoside phosphorylase (Guanosine), EC 2.4.2.1, 2.4.2.15
   Guanosine + Phosphate <=> Guanine + Alpha-D-Ribose 1-phosphate  (cytosol)
   Genes: xapA [b2407] or deoD [b4384]

37. Guanine phosphoribosyltransferase, EC 2.4.2.22, 2.4.2.7, 2.4.2.8
   Guanine + 5-Phospho-alpha-D-ribose 1-diphosphate => GMP C10H12N5O8P + Diphosphate  (cytosol)
   Genes: hpt [b0125] or gpt [b0238]

38. Purine-nucleoside phosphorylase (Deoxyguanosine), EC 2.4.2.1, 2.4.2.4
   Deoxyguanosine + Phosphate <=> 2-Deoxy-D-ribose 1-phosphate + Guanine  (cytosol)
   Genes: xapA [b2407] or deoD [b4384]

39. Purine-nucleoside phosphorylase (Deoxyinosine), EC 2.4.2.1, 2.4.2.4
   Deoxyinosine + Phosphate <=> 2-Deoxy-D-ribose 1-phosphate + Hypoxanthine  (cytosol)
   Genes: xapA [b2407] or deoD [b4384]

40. Hypoxanthine phosphoribosyltransferase (Hypoxanthine), EC 2.4.2.8
   Hypoxanthine + 5-Phospho-alpha-D-ribose 1-diphosphate => IMP C10H11N4O8P + Diphosphate  (cytosol)
   Genes: hpt [b0125] or gpt [b0238]

41. Purine-nucleoside phosphorylase (Inosine), EC 2.4.2.1, 2.4.2.15
   Inosine + Phosphate <=> Hypoxanthine + Alpha-D-Ribose 1-phosphate  (cytosol)
   Genes: xapA [b2407] or deoD [b4384]

42. Purine-nucleoside phosphorylase (Adenosine), EC 2.4.2.1
   Adenosine + Phosphate <=> Adenine + Alpha-D-Ribose 1-phosphate  (cytosol)
   Genes: deoD [b4384]

43. Adenine phosphoribosyltransferase, EC 2.4.2.7, 2.4.2.8
   Adenine + 5-Phospho-alpha-D-ribose 1-diphosphate => AMP C10H12N5O7P + Diphosphate  (cytosol)
   Genes: apt [b0469]

44. Purine-nucleoside phosphorylase (Xanthosine), EC 2.4.2.-, 2.4.2.1
   Phosphate + Xanthosine <=> Alpha-D-Ribose 1-phosphate + Xanthine  (cytosol)
   Genes: xapA [b2407]

45. Xanthine phosphoribosyltransferase, EC 2.4.2.22, 2.4.2.8
   5-Phospho-alpha-D-ribose 1-diphosphate + Xanthine => Diphosphate + Xanthosine 5'-phosphate  (cytosol)
   Genes: gpt [b0238]

46. Peroxyaminoacrylate reductase
   NADH + Peroxyaminoacrylate => 3-Aminoacrylate + H2O + NAD+  (cytosol)
   Genes: rutC [b1010]

47. Thymidine kinase (ATP:thymidine), EC 2.7.1.145, 2.7.1.21
   ATP C10H12N5O13P3 + Thymidine C10H14N2O5 => ADP C10H12N5O10P2 + DTMP C10H13N2O8P + H+  (cytosol)
   Genes: tdk [b1238]

48. UMP kinase, EC 2.7.4.14, 2.7.4.22, 2.7.4.4
   ATP C10H12N5O13P3 + UMP C9H11N2O9P <=> ADP C10H12N5O10P2 + UDP C9H11N2O12P2  (cytosol)
   Genes: pyrH [b0171] or cmk [b0910]

49. Nucleoside-diphosphate kinase (ATP:UDP), EC 2.7.4.6
   ATP C10H12N5O13P3 + UDP C9H11N2O12P2 <=> ADP C10H12N5O10P2 + UTP C9H11N2O15P3  (cytosol)
   Genes: adk [b0474] or ndk [b2518]

50. Ribonucleoside-triphosphate reductase (UTP) (flavodoxin)
   2 Flavodoxin reduced + 2 H+ + UTP C9H11N2O15P3 => DUTP C9H11N2O14P3 + 2 Flavodoxin semi oxidized + H2O  (cytosol)
   Genes: (fldA [b0684] and nrdD [b4238]) or (fldB [b2895] and nrdD [b4238]) or (fldA [b0684] and fpr [b3924] and nrdG [b4237] and nrdD [b4238]) or (fldB [b2895] and fpr [b3924] and nrdG [b4237] and nrdD [b4238])

51. DUTP diphosphatase, EC 3.6.1.-, 3.6.1.23, 3.6.1.9
   DUTP C9H11N2O14P3 + H2O => DUMP C9H11N2O8P + H+ + Diphosphate  (cytosol)
   Genes: nudI [b2251] or dut [b3640]

52. Nucleoside-diphosphate kinase (ATP:dUDP), EC 2.7.4.6
   ATP C10H12N5O13P3 + DUDP C9H11N2O11P2 <=> ADP C10H12N5O10P2 + DUTP C9H11N2O14P3  (cytosol)
   Genes: adk [b0474] or ndk [b2518]

53. Ribonucleoside-diphosphate reductase (UDP), EC 1.17.4.1
   Reduced thioredoxin + UDP C9H11N2O12P2 => DUDP C9H11N2O11P2 + H2O + Oxidized thioredoxin  (cytosol)
   Genes: (nrdA [b2234] and nrdB [b2235] and trxC [b2582]) or (nrdA [b2234] and nrdB [b2235] and trxA [b3781])

54. Ribonucleoside-diphosphate reductase (UDP) (glutaredoxin)
   Glutaredoxin (reduced) + UDP C9H11N2O12P2 => DUDP C9H11N2O11P2 + Glutaredoxin (oxidized) + H2O  (cytosol)
   Genes: (grxA [b0849] and nrdE [b2675] and nrdF [b2676]) or (grxB [b1064] and nrdE [b2675] and nrdF [b2676]) or (grxD [b1654] and nrdE [b2675] and nrdF [b2676]) or (nrdE [b2675] and nrdF [b2676] and grxC [b3610])

55. Ribonucleoside-diphosphate reductase (ADP), EC 1.17.4.1
   ADP C10H12N5O10P2 + Reduced thioredoxin => DADP C10H12N5O9P2 + H2O + Oxidized thioredoxin  (cytosol)
   Genes: (nrdA [b2234] and nrdB [b2235] and trxC [b2582]) or (nrdA [b2234] and nrdB [b2235] and trxA [b3781])

56. Nucleoside-diphosphate kinase (ATP:dADP), EC 2.7.4.6
   ATP C10H12N5O13P3 + DADP C10H12N5O9P2 <=> ADP C10H12N5O10P2 + DATP C10H12N5O12P3  (cytosol)
   Genes: adk [b0474] or ndk [b2518]

57. Nucleoside triphosphate pyrophosphorylase (datp), EC 3.6.1.19, 3.6.1.9
   DATP C10H12N5O12P3 + H2O => DAMP C10H12N5O6P + H+ + Diphosphate  (cytosol)
   Genes: nudB [b1865] or mazG [b2781]

58. Ribonucleoside-diphosphate reductase (ADP) (glutaredoxin)
   ADP C10H12N5O10P2 + Glutaredoxin (reduced) => DADP C10H12N5O9P2 + Glutaredoxin (oxidized) + H2O  (cytosol)
   Genes: (grxA [b0849] and nrdE [b2675] and nrdF [b2676]) or (grxB [b1064] and nrdE [b2675] and nrdF [b2676]) or (grxD [b1654] and nrdE [b2675] and nrdF [b2676]) or (nrdE [b2675] and nrdF [b2676] and grxC [b3610])

59. Ribonucleoside-diphosphate reductase (GDP), EC 1.17.4.1
   GDP C10H12N5O11P2 + Reduced thioredoxin => DGDP C10H12N5O10P2 + H2O + Oxidized thioredoxin  (cytosol)
   Genes: (nrdA [b2234] and nrdB [b2235] and trxC [b2582]) or (nrdA [b2234] and nrdB [b2235] and trxA [b3781])

60. Deoxyguanylate kinase (dGMP:ATP), EC 2.7.4.12, 2.7.4.13, 2.7.4.8
   ATP C10H12N5O13P3 + DGMP C10H12N5O7P <=> ADP C10H12N5O10P2 + DGDP C10H12N5O10P2  (cytosol)
   Genes: gmk [b3648]

61. Nucleoside-diphosphate kinase (ATP:dGDP), EC 2.7.4.6
   ATP C10H12N5O13P3 + DGDP C10H12N5O10P2 <=> ADP C10H12N5O10P2 + DGTP C10H12N5O13P3  (cytosol)
   Genes: adk [b0474] or ndk [b2518]

62. Nucleoside triphosphate pyrophosphorylase (dgtp), EC 3.6.1.-, 3.6.1.19, 3.6.1.9
   DGTP C10H12N5O13P3 + H2O => DGMP C10H12N5O7P + H+ + Diphosphate  (cytosol)
   Genes: mutT [b0099] or mazG [b2781]

63. Nucleoside triphosphate tripolyhydrolase, EC 3.1.5.1
   DGTP C10H12N5O13P3 + H2O => Deoxyguanosine + Inorganic triphosphate  (cytosol)
   Genes: dgt [b0160]

64. Ribonucleoside-diphosphate reductase (GDP) (glutaredoxin)
   GDP C10H12N5O11P2 + Glutaredoxin (reduced) => DGDP C10H12N5O10P2 + Glutaredoxin (oxidized) + H2O  (cytosol)
   Genes: (grxA [b0849] and nrdE [b2675] and nrdF [b2676]) or (grxB [b1064] and nrdE [b2675] and nrdF [b2676]) or (grxD [b1654] and nrdE [b2675] and nrdF [b2676]) or (nrdE [b2675] and nrdF [b2676] and grxC [b3610])

65. Ribonucleoside-triphosphate reductase (ATP) (flavodoxin)
   ATP C10H12N5O13P3 + 2 Flavodoxin reduced + 2 H+ => DATP C10H12N5O12P3 + 2 Flavodoxin semi oxidized + H2O  (cytosol)
   Genes: (fldA [b0684] and nrdD [b4238]) or (fldB [b2895] and nrdD [b4238]) or (fldA [b0684] and fpr [b3924] and nrdG [b4237] and nrdD [b4238]) or (fldB [b2895] and fpr [b3924] and nrdG [b4237] and nrdD [b4238])

66. Ribonucleoside-triphosphate reductase (GTP) (flavodoxin)
   2 Flavodoxin reduced + GTP C10H12N5O14P3 + 2 H+ => DGTP C10H12N5O13P3 + 2 Flavodoxin semi oxidized + H2O  (cytosol)
   Genes: (fldA [b0684] and nrdD [b4238]) or (fldB [b2895] and nrdD [b4238]) or (fldA [b0684] and fpr [b3924] and nrdG [b4237] and nrdD [b4238]) or (fldB [b2895] and fpr [b3924] and nrdG [b4237] and nrdD [b4238])

67. Cytidylate kinase (CMP), EC 2.7.4.14, 2.7.4.25
   ATP C10H12N5O13P3 + CMP C9H12N3O8P <=> ADP C10H12N5O10P2 + CDP C9H12N3O11P2  (cytosol)
   Genes: cmk [b0910]

68. Nucleoside-diphosphate kinase (ATP:CDP), EC 2.7.4.6
   ATP C10H12N5O13P3 + CDP C9H12N3O11P2 <=> ADP C10H12N5O10P2 + CTP C9H12N3O14P3  (cytosol)
   Genes: adk [b0474] or ndk [b2518]

69. Nucleoside-triphosphatase (CTP), EC 3.6.1.15, 3.6.1.5
   CTP C9H12N3O14P3 + H2O => CDP C9H12N3O11P2 + H+ + Phosphate  (cytosol)
   Genes: rsgA [b4161]

70. Ribonucleoside-diphosphate reductase (CDP), EC 1.17.4.1
   CDP C9H12N3O11P2 + Reduced thioredoxin => DCDP C9H12N3O10P2 + H2O + Oxidized thioredoxin  (cytosol)
   Genes: (nrdA [b2234] and nrdB [b2235] and trxC [b2582]) or (nrdA [b2234] and nrdB [b2235] and trxA [b3781])

71. Cytidylate kinase (dCMP), EC 2.7.4.13, 2.7.4.14, 2.7.4.25
   ATP C10H12N5O13P3 + DCMP C9H12N3O7P <=> ADP C10H12N5O10P2 + DCDP C9H12N3O10P2  (cytosol)
   Genes: cmk [b0910]

72. Nucleoside-diphosphate kinase (ATP:dCDP), EC 2.7.4.6
   ATP C10H12N5O13P3 + DCDP C9H12N3O10P2 <=> ADP C10H12N5O10P2 + DCTP C9H12N3O13P3  (cytosol)
   Genes: adk [b0474] or ndk [b2518]

73. DCTP deaminase, EC 3.5.4.13
   DCTP C9H12N3O13P3 + H2O + H+ => DUTP C9H11N2O14P3 + Ammonium  (cytosol)
   Genes: dcd [b2065]

74. Nucleoside triphosphate pyrophosphorylase (dctp), EC 3.6.1.12, 3.6.1.65, 3.6.1.9
   DCTP C9H12N3O13P3 + H2O => DCMP C9H12N3O7P + H+ + Diphosphate  (cytosol)
   Genes: nudG [b1759] or nudI [b2251] or mazG [b2781]

75. Ribonucleoside-diphosphate reductase (CDP) (glutaredoxin)
   CDP C9H12N3O11P2 + Glutaredoxin (reduced) => DCDP C9H12N3O10P2 + Glutaredoxin (oxidized) + H2O  (cytosol)
   Genes: (grxA [b0849] and nrdE [b2675] and nrdF [b2676]) or (grxB [b1064] and nrdE [b2675] and nrdF [b2676]) or (grxD [b1654] and nrdE [b2675] and nrdF [b2676]) or (nrdE [b2675] and nrdF [b2676] and grxC [b3610])

76. Nucleoside triphosphate pyrophosphorylase (ctp), EC 3.6.1.65, 3.6.1.8, 3.6.1.9
   CTP C9H12N3O14P3 + H2O => CMP C9H12N3O8P + H+ + Diphosphate  (cytosol)
   Genes: nudG [b1759] or mazG [b2781]

77. Ribonucleoside-triphosphate reductase (CTP) (flavodoxin)
   CTP C9H12N3O14P3 + 2 Flavodoxin reduced + 2 H+ => DCTP C9H12N3O13P3 + 2 Flavodoxin semi oxidized + H2O  (cytosol)
   Genes: (fldA [b0684] and nrdD [b4238]) or (fldB [b2895] and nrdD [b4238]) or (fldA [b0684] and fpr [b3924] and nrdG [b4237] and nrdD [b4238]) or (fldB [b2895] and fpr [b3924] and nrdG [b4237] and nrdD [b4238])

Genes: cpdB, adk, apt, cmk, gmk, dcd, tmk, tdk, nudI, dut, hpt, gpt, ndk, nadD, ushA, aphA, rsgA, yjjX, mutT, mazG, nudG, nudB, dgt, rutC, fldA, nrdD, fldB, fpr, nrdG, deoD, xapA, thyA, pyrH, nrdA, nrdB, trxC, trxA, grxA, nrdE, nrdF, grxB, grxD, grxC

Subsystem: Nucleotide Salvage Pathway